One subsystem of EMBL GEMs Pseudobutyrivibrio ruminis HUN009, a genome-scale metabolic model of Pseudobutyrivibrio ruminis HUN009: 3 reactions and 2 genes.
The model file names no subsystems; reactions are grouped by the subsystem or pathway that their identifiers have in BiGG, VMH, KEGG or MetaCyc, so a group may be only a fragment of its pathway.

1. L-2,3,4,5-tetrahydrodipicolinate N2-acetyltransferase, EC 2.3.1.89
   Acetyl-CoA + H2O + 2,3,4,5-Tetrahydrodipicolinate => Coenzyme A + N-Acetyl-L-2-amino-6-oxopimelate  (cytosol)
   Genes: WP_052169735.1

2. E N-acetyl-L,L-diaminopimelate aminotransferase, EC 2.6.1.-
   L-Glutamate + N-Acetyl-L-2-amino-6-oxopimelate <=> 2-Oxoglutarate + N6-Acetyl-LL-2,6-diaminoheptanedioate  (cytosol)
   Genes: WP_033153933.1

3. N-acetyl-L,L-diaminopimelate deacetylase, EC 3.5.1.47
   H2O + N6-Acetyl-LL-2,6-diaminoheptanedioate <=> LL-2,6-Diaminoheptanedioate + Acetate  (cytosol)

Subsystem: Lysine biosynthesis